One subsystem of KBase model GCF_000344785.1, a genome-scale metabolic model of Corynebacterium callunae DSM 20147: 11 reactions and 14 genes.
The model file names no subsystems; reactions are grouped by the subsystem or pathway that their identifiers have in BiGG, VMH, KEGG or MetaCyc, so a group may be only a fragment of its pathway.

1. 5-Amino-2-oxopentanoate:2-oxoglutarate aminotransferase, EC 2.6.1.9
   2-Oxoglutarate + L-histidinol-phosphate <=> L-Glutamate + imidazole acetol-phosphate  (cytosol)
   Genes: H924_RS08945 and H924_RS00985

2. 1-(5-phospho-D-ribosyl)-ATP:diphosphate phospho-alpha-D-ribosyl-transferase, EC 2.4.2.17
   ATP + PRPP => PPi + H+ + Phosphoribosyl-ATP  (cytosol)
   Genes: H924_RS06980

3. Phosphoribosyl-ATP pyrophosphohydrolase, EC 3.6.1.31
   H2O + Phosphoribosyl-ATP => PPi + 2 H+ + Phosphoribosyl-AMP  (cytosol)
   Genes: H924_RS06985 and H924_RS08905

4. 1-(5-phospho-D-ribosyl)-AMP 1,6-hydrolase, EC 3.5.4.19
   H2O + Phosphoribosyl-AMP <=> phosphoribosylformiminoaicar-phosphate  (cytosol)
   Genes: H924_RS08905 and H924_RS06985

5. N-(5'-Phospho-D-ribosylformimino)-5-amino-1- (5''-phospho-D-ribosyl)-4-imidazolecarboxamide ketol-isomerase, EC 5.3.1.16
   H+ + phosphoribosylformiminoaicar-phosphate <=> phosphoribulosylformimino-AICAR-phosphate  (cytosol)
   Genes: H924_RS08920

6. Imidazole-glycerol-3-phosphate synthase, EC 2.4.2.-, 4.1.3.-, 4.3.2.10
   L-Glutamine + phosphoribulosylformimino-AICAR-phosphate => L-Glutamate + 2 H+ + D-erythro-imidazol-glycerol-phosphate + AICAR  (cytosol)
   Genes: H924_RS08910 and H924_RS08925

7. D-erythro-1-(Imidazol-4-yl)glycerol 3-phosphate hydro-lyase, EC 4.2.1.19
   D-erythro-imidazol-glycerol-phosphate => H2O + imidazole acetol-phosphate  (cytosol)
   Genes: H924_RS08940

8. L-Histidinol-phosphate phosphohydrolase, EC 3.1.3.15
   H2O + L-histidinol-phosphate => Phosphate + L-Histidinol  (cytosol)
   Genes: H924_RS08915 and H924_RS03635

9. L-Histidinol:NAD+ oxidoreductase, EC 1.1.1.23
   NAD + L-Histidinol <=> NADH + H+ + L-Histidinal  (cytosol)
   Genes: H924_RS08950

10. L-Histidinal:NAD+ oxidoreductase, EC 1.1.1.23
   H2O + NAD + L-Histidinal => NADH + 2 H+ + L-Histidine  (cytosol)
   Genes: H924_RS08950

11. Imidazole acetaldehyde:NAD+ oxidoreductase, EC 1.2.1.3
   H2O + NAD + Imidazole acetaldehyde => NADH + 2 H+ + 4-Imidazoleacetate  (cytosol)
   Genes: H924_RS11885 and H924_RS11535

Subsystem: Histidine metabolism